Cardiolipin Biosynthesis CL(10:0/12:0/14:0/i-24:0) (SMP0176519, PW178211)

Organism: Homo sapiens
Category: Metabolic

Description
Cardiolipin (CL) is an important component of the inner mitochondrial membrane where it constitutes about 20% of the total lipid composition. It is essential for the optimal function of numerous enzymes that are involved in mitochondrial energy metabolism (Wikipedia). Cardiolipin biosynthesis occurs mainly in the mitochondria, but there also exists an alternative synthesis route for CDP-diacylglycerol that takes place in the endoplasmic reticulum. This second route may supplement this pathway. All membrane-localized enzymes are coloured dark green in the image. First, dihydroxyacetone phosphate (or glycerone phosphate) from glycolysis is used by the cytosolic enzyme glycerol-3-phosphate dehydrogenase [NAD(+)] to synthesize sn-glycerol 3-phosphate. Second, the mitochondrial outer membrane enzyme glycerol-3-phosphate acyltransferase esterifies an acyl-group to the sn-1 position of sn-glycerol 3-phosphate to form 1-acyl-sn-glycerol 3-phosphate (lysophosphatidic acid or LPA). Third, the enzyme 1-acyl-sn-glycerol-3-phosphate acyltransferase converts LPA into phosphatidic acid (PA or 1,2-diacyl-sn-glycerol 3-phosphate) by esterifying an acyl-group to the sn-2 position of the glycerol backbone. PA is then transferred to the inner mitochondrial membrane to continue cardiolipin synthesis. Fourth, magnesium-dependent phosphatidate cytidylyltransferase catalyzes the conversion of PA into CDP-diacylglycerol. Fifth, CDP-diacylglycerol--glycerol-3-phosphate 3-phosphatidyltransferase synthesizes phosphatidylglycerophosphate (PGP). Sixth, phosphatidylglycerophosphatase and protein-tyrosine phosphatase dephosphorylates PGP to form phosphatidylglycerol (PG). Last, cardiolipin synthase catalyzes the synthesis of cardiolipin by transferring a phosphatidyl group from a second CDP-diacylglycerol to PG. It requires a divalent metal cation cofactor.

Reactions among these elements
1. Dihydroxyacetone phosphate + NADH => Glycerol 3-phosphate + NAD; catalyst: Glycerol-3-phosphate dehydrogenase [NAD(+)], cytoplasmic (GPD1)
2. Decanoyl-CoA + Glycerol 3-phosphate => Coenzyme A + LysoPA(10:0/0:0); catalyst: Glycerol-3-phosphate acyltransferase (GPAM), glycerol-3-phosphate acyltransferase
3. LysoPA(10:0/0:0) + Lauroyl-CoA => Coenzyme A + PA(10:0/12:0); catalyst: 1-Acyl-sn-glycerol-3-phosphate acyltransferase epsilon

Proteins
Glycerol-3-phosphate dehydrogenase [NAD(+)], cytoplasmic (GPD1, P21695); 1-Acyl-sn-glycerol-3-phosphate acyltransferase epsilon (AGPAT5, Q9NUQ2); Phosphatidate cytidylyltransferase 2 (CDS2, O95674); CDP-diacylglycerol--glycerol-3-phosphate 3-phosphatidyltransferase, mitochondrial (PGS1, Q32NB8); Phosphatidylglycerophosphatase and protein-tyrosine phosphatase 1 (PTPMT1, Q8WUK0); Cardiolipin synthase (CRLS1, Q9UJA2); Glycerol-3-phosphate acyltransferase

Genes in the diagram
GPAM

Metabolites
CDP-DG(10:0/12:0); Coenzyme A; Cytidine monophosphate; Cytidine triphosphate; Decanoyl-CoA; Dihydroxyacetone phosphate; Glycerol 3-phosphate; Hydrogen Ion; Lauroyl-CoA; LysoPA(10:0/0:0); NAD; NADH; PA(10:0/12:0); PG(16:0/16:0); PGP(10:0/12:0); Phosphate; Pyrophosphate; Water

References
PMID 16678169, PMID 21173190, PMID 22409430, PMID 16460752, PMID 24549054, PMID 7772607, PMID 14702039, PMID 17974005